# Cardiolipin Biosynthesis CL(8:0/11:0/25:0/25:0) (SMP0228550)

Organism: Homo sapiens
Category: Metabolite Pathway / Metabolic

## Description
Cardiolipin (CL) is an important component of the inner mitochondrial membrane where it constitutes about 20% of the total lipid composition. It is essential for the optimal function of numerous enzymes that are involved in mitochondrial energy metabolism (Wikipedia). Cardiolipin biosynthesis occurs mainly in the mitochondria, but there also exists an alternative synthesis route for CDP-diacylglycerol that takes place in the endoplasmic reticulum. This second route may supplement this pathway. All membrane-localized enzymes are coloured dark green in the image. First, dihydroxyacetone phosphate (or glycerone phosphate) from glycolysis is used by the cytosolic enzyme glycerol-3-phosphate dehydrogenase [NAD(+)] to synthesize sn-glycerol 3-phosphate. Second, the mitochondrial outer membrane enzyme glycerol-3-phosphate acyltransferase esterifies an acyl-group to the sn-1 position of sn-glycerol 3-phosphate to form 1-acyl-sn-glycerol 3-phosphate (lysophosphatidic acid or LPA). Third, the enzyme 1-acyl-sn-glycerol-3-phosphate acyltransferase converts LPA into phosphatidic acid (PA or 1,2-diacyl-sn-glycerol 3-phosphate) by esterifying an acyl-group to the sn-2 position of the glycerol backbone. PA is then transferred to the inner mitochondrial membrane to continue cardiolipin synthesis. Fourth, magnesium-dependent phosphatidate cytidylyltransferase catalyzes the conversion of PA into CDP-diacylglycerol. Fifth, CDP-diacylglycerol--glycerol-3-phosphate 3-phosphatidyltransferase synthesizes phosphatidylglycerophosphate (PGP). Sixth, phosphatidylglycerophosphatase and protein-tyrosine phosphatase dephosphorylates PGP to form phosphatidylglycerol (PG). Last, cardiolipin synthase catalyzes the synthesis of cardiolipin by transferring a phosphatidyl group from a second CDP-diacylglycerol to PG. It requires a divalent metal cation cofactor.

## Reactions among these elements
1. Dihydroxyacetone phosphate + NADH => Glycerol 3-phosphate + NAD; enzyme: Glycerol-3-phosphate dehydrogenase [NAD(+)], cytoplasmic (GPD1)
2. Octanoyl-CoA + Glycerol 3-phosphate => Coenzyme A + LysoPA(8:0/0:0); enzyme: Glycerol-3-phosphate acyltransferase (GPAM)

## Proteins
Glycerol-3-phosphate dehydrogenase [NAD(+)], cytoplasmic (GPD1, P21695); 1-Acyl-sn-glycerol-3-phosphate acyltransferase epsilon (AGPAT5, Q9NUQ2); Phosphatidate cytidylyltransferase 2 (CDS2, O95674); CDP-diacylglycerol--glycerol-3-phosphate 3-phosphatidyltransferase, mitochondrial (PGS1, Q32NB8); Phosphatidylglycerophosphatase and protein-tyrosine phosphatase 1 (PTPMT1, Q8WUK0); Cardiolipin synthase (CRLS1, Q9UJA2); Glycerol-3-phosphate acyltransferase

## Genes in the diagram
GPAM

## Metabolites
CDP-DG(25:0/25:0); Coenzyme A; Cytidine monophosphate; Cytidine triphosphate; Dihydroxyacetone phosphate; Glycerol 3-phosphate; Hydrogen Ion; LysoPA(8:0/0:0); NAD; NADH; Octanoyl-CoA; PG(16:0/16:0); Phosphate; Pyrophosphate; Undecanoyl-CoA; Water

## References
PMID 16678169, PMID 21173190, PMID 22409430, PMID 18238778, PMID 24549054, PMID 7772607, PMID 14702039, PMID 17974005